One subsystem of iMOLT4 (opencobra/cobratoolbox), a genome-scale metabolic model of Homo sapiens: 32 reactions and 24 genes.

reaction | equation | compartment | EC | gene rule | PMID
ACACT1 | 2 Acetyl-CoA => CoA + Acetoacetyl-CoA | cytosol | - | KRT17 | -
HMGCOASi | H2O + Acetoacetyl-CoA + Acetyl-CoA => H+ + CoA + Hydroxymethylglutaryl-CoA | cytosol | - | (HMGCS1) or (HMGCS1) | -
Hydroxymethylglutaryl CoA reductase (ir) | 2 H+ + Hydroxymethylglutaryl-CoA + 2 NADPH => CoA + (R)-mevalonate + 2 NADP+ | peroxisome | 1.1.1.34 | HMGCR | -
Mevalonate kinase (atp) | ATP(4-) + (R)-mevalonate => H+ + ADP + (R)-5-phosphonatomevalonate(3-) | peroxisome | 2.7.1.36 | MVK | -
Phosphomevalonate kinase | ATP(4-) + (R)-5-phosphonatomevalonate(3-) => ADP + (R)-5-Diphosphomevalonate | peroxisome | 2.7.4.2 | PMVK | -
Diphosphomevalonate decarboxylase | ATP(4-) + (R)-5-Diphosphomevalonate => ADP + CO2 + Isopentenyl diphosphate + phosphate | peroxisome | 4.1.1.33 | MVD | -
Dimethylallyltranstransferase | Dimethylallyl diphosphate + Isopentenyl diphosphate => Geranyl diphosphate + Diphosphate | peroxisome | 2.5.1.1 | FDPS | -
Geranyltranstransferase | Isopentenyl diphosphate + Geranyl diphosphate => Diphosphate + Farnesyl diphosphate | peroxisome | 2.5.1.10 | FDPS | -
Isopentenyl-diphosphate D-isomerase | Isopentenyl diphosphate <=> Dimethylallyl diphosphate | peroxisome | 5.3.3.2 | (IDI1) or (IDI2) | -
Hydroxymethylglutaryl-CoA lyase | Hydroxymethylglutaryl-CoA => Acetyl-CoA + Acetoacetate | peroxisome | 4.1.3.4 | HMGCL | -
Squalene synthase | H+ + NADPH + 2 Farnesyl diphosphate => NADP+ + 2 Diphosphate + squalene | endoplasmic reticulum | 2.5.1.21 | FDFT1 | -
Squalene epoxidase  endoplasmic reticular  NADP | O2 + H+ + NADPH + squalene => H2O + NADP+ + (S)-2,3-epoxysqualene | endoplasmic reticulum | 1.14.13.132, 1.14.14.17, 1.14.99.7 | SQLE | -
Lanosterol synthase | (S)-2,3-epoxysqualene => lanosterol | endoplasmic reticulum | 5.4.99.7 | LSS | -
Cytochrome P450 lanosterol 14-alpha-demethylase | 3 O2 + 2 H+ + 3 NADPH + lanosterol => 4 H2O + 4,4-dimethyl-5alpha-cholesta-8,14,24-trien-3beta-ol + 3 NADP+ + Formate | endoplasmic reticulum | - | CYP51A1 | -
C-14 sterol reductase | H+ + NADPH + 4,4-dimethyl-5alpha-cholesta-8,14,24-trien-3beta-ol => NADP+ + 14-demethyllanosterol | endoplasmic reticulum | - | TM7SF2 | -
C-4 sterol methyl oxidase (4,4-dimethylzymosterol) | 3 O2 + 3 H+ + 3 NADPH + 14-demethyllanosterol => 4 H2O + 3 NADP+ + 4-Methylzymosterol intermediate 1 | endoplasmic reticulum | - | MSMO1 | -
C-3 sterol dehydrogenase (4-methylzymosterol) | NADP+ + 4-Methylzymosterol intermediate 1 => H+ + NADPH + CO2 + 4-Methylzymosterol intermediate 2 | endoplasmic reticulum | - | NSDHL | -
C-4 methyl sterol oxidase | O2 + NADP+ + 4-Methylzymosterol intermediate 2 => H+ + NADPH + CO2 + zymosterol intermediate 2 | endoplasmic reticulum | - | NSDHL | -
C-3 sterol keto reductase (zymosterol) | H+ + NADPH + zymosterol intermediate 2 => NADP+ + zymosterol | endoplasmic reticulum | - | HSD17B4 | -
24-dehydrocholesterol reductase [Precursor] | zymosterol + FADH2 => FAD + 5alpha-cholest-8-en-3beta-ol | endoplasmic reticulum | - | DHCR24 | -
3-beta-hydroxysteroid-delta(8),delta(7)-isomerase | 5alpha-cholest-8-en-3beta-ol => 5alpha-cholest-7-en-3beta-ol | endoplasmic reticulum | 5.3.3.5 | EBP | -
Lathosterol oxidase | O2 + H+ + NADPH + 5alpha-cholest-7-en-3beta-ol => cholesta-5,7-dien-3beta-ol + 2 H2O + NADP+ | endoplasmic reticulum | 1.14.21.6 | SC5D | -
7-dehydrocholesterol reductase | cholesta-5,7-dien-3beta-ol + H+ + NADPH => NADP+ + cholesterol | endoplasmic reticulum | 1.3.1.21 | DHCR7 | -
3-beta-hydroxysteroid-delta(8),delta(7)-isomerase | zymosterol => 5alpha-cholesta-7,24-dien-3beta-ol | endoplasmic reticulum | 5.3.3.5 | EBP | -
24-dehydrocholesterol reductase [Precursor] | FADH2 + 5alpha-cholesta-7,24-dien-3beta-ol => FAD + 5alpha-cholest-7-en-3beta-ol | endoplasmic reticulum | - | DHCR24 | -
Lathosterol oxidase | O2 + H+ + NADPH + 5alpha-cholesta-7,24-dien-3beta-ol => 2 H2O + NADP+ + 7-dehydrodesmosterol | endoplasmic reticulum | - | SC5D | -
7-dehydrocholesterol reductase | H+ + NADPH + 7-dehydrodesmosterol => NADP+ + desmosterol | endoplasmic reticulum | 1.3.1.21 | DHCR7 | -
24-dehydrocholesterol reductase [Precursor] | FADH2 + desmosterol => cholesterol + FAD | endoplasmic reticulum | - | DHCR24 | -
C-4 methyl sterol oxidase | O2 + 4-Methylzymosterol intermediate 2 + NAD+ => H+ + CO2 + NADH + zymosterol intermediate 2 | endoplasmic reticulum | - | (MSMO1) or (NSDHL) | -
C-3 sterol dehydrogenase (4-methylzymosterol) | 4-Methylzymosterol intermediate 1 + NAD+ => H+ + CO2 + 4-Methylzymosterol intermediate 2 + NADH | endoplasmic reticulum | 5.3.3.1 | NSDHL | -
HMGCOASim | H2O + Acetyl-CoA + Acetoacetyl-CoA => H+ + CoA + Hydroxymethylglutaryl-CoA | mitochondrion | - | HMGCS2 | -
Hydroxymethylglutaryl-CoA lyase | Hydroxymethylglutaryl-CoA => Acetyl-CoA + Acetoacetate | mitochondrion | 4.1.3.4 | (HMGCL) or (HMGCLL1) | -

Subsystem: Cholesterol Metabolism